KBase model GCF_000092425.1: Nicotinate and nicotinamide metabolism
Organism: Truepera radiovictrix DSM 17093
12 reactions and 10 genes.
The model file names no subsystems; reactions are grouped by the subsystem or pathway that their identifiers have in BiGG, VMH, KEGG or MetaCyc, so a group may be only a fragment of its pathway.

1. N-Ribosylnicotinamide:orthophosphate ribosyltransferase (rxn01646_c0), EC 2.4.2.1
   Phosphate + N-Ribosylnicotinamide <-> H+ + Nicotinamide + Ribose 1-phosphate  (cytosol)
   Genes: TRAD_RS13260 and TRAD_RS08370

2. Nicotinamide amidohydrolase (rxn00938_c0), EC 3.5.1.19, 3.5.1.4
   H2O + Nicotinamide -> NH3 + Niacin  (cytosol)
   Genes: TRAD_RS00970

3. Nicotinate D-ribonucleoside:orthophosphate ribosyltransferase (rxn01647_c0), EC 2.4.2.1
   Phosphate + Nicotinate D-ribonucleoside <-> H+ + Niacin + Ribose 1-phosphate  (cytosol)
   Genes: TRAD_RS13260 and TRAD_RS08370

4. Nicotinate D-ribonucleotide:diphosphate phosphoribosyltransferase (rxn01265_c0), EC 2.4.2.11
   PPi + Nicotinate ribonucleotide <-> PRPP + Niacin  (cytosol)
   Genes: TRAD_RS09830

5. Nicotinate-nucleotide:pyrophosphate phosphoribosyltransferase (carboxylating) (rxn02402_c0), EC 2.4.2.19
   H+ + PRPP + Quinolinate -> CO2 + PPi + Nicotinate ribonucleotide  (cytosol)

6. ATP:nicotinamide-nucleotide adenylyltransferase (rxn02155_c0), EC 2.7.7.1, 2.7.7.18
   ATP + Nicotinate ribonucleotide <-> PPi + Deamido-NAD  (cytosol)
   Genes: TRAD_RS00130

7. Deamido-NAD+:L-glutamine amido-ligase (AMP-forming) (rxn00190_c0), EC 6.3.5.1
   H2O + ATP + L-Glutamine + Deamido-NAD -> NAD + PPi + AMP + L-Glutamate + 2 H+  (cytosol)
   Genes: TRAD_RS10795

8. deamido-NAD+:ammonia ligase (AMP-forming) (rxn00138_c0), EC 6.3.1.5, 6.3.5.1
   ATP + NH3 + Deamido-NAD -> NAD + PPi + AMP + 2 H+  (cytosol)
   Genes: TRAD_RS10800 and TRAD_RS10795

9. NADPH:NAD+ oxidoreductase (B-specific) (rxn00083_c0), EC 1.6.1.1, 1.6.1.2, 1.6.1.3
   NAD + NADPH <-> NADH + NADP  (cytosol)
   Genes: TRAD_RS00495 or TRAD_RS00500

10. ATP:NAD+ 2'-phosphotransferase (rxn00077_c0), EC 2.7.1.23
   ATP + NAD <-> NADP + ADP + H+  (cytosol)
   Genes: TRAD_RS03905

11. L-aspartate:NAD+ oxidoreductase (deaminating) (rxn05119_c0), EC 1.4.1.21
   NAD + L-Aspartate -> NADH + 2 H+ + Iminoaspartate  (cytosol)

12. glycerone phosphate:iminosuccinate alkyltransferase (cyclizing) (rxn02988_c0), EC 2.5.1.72
   Glycerone-phosphate + Iminoaspartate -> 2 H2O + Phosphate + Quinolinate  (cytosol)

Genes: TRAD_RS10795, TRAD_RS00970, TRAD_RS00130, TRAD_RS13260, TRAD_RS08370, TRAD_RS00495, TRAD_RS00500, TRAD_RS09830, TRAD_RS03905, TRAD_RS10800